Path2Models BMID000000142586: Taurine and hypotaurine metabolism
Organism: Brucella melitensis (strain M28)
4 reactions and 9 genes.
The model assigns no subsystems; reactions are grouped by the KEGG pathway of their KEGG reaction, so a group may be only a fragment of its pathway. Arrows are two-way because the pipeline did not curate directions.

1. L-glutamate:NAD+ oxidoreductase (deaminating) (MNXR32818_i), EC 1.4.1.2, 1.4.1.3, 1.4.1.4
   H2O + NAD(+) + L-glutamate <-> H(+) + NADH(2-) + NH4(+) + 2-oxoglutarate  (intracellular)
   Genes: BM28_A1813 or BM28_A0238 or BM28_A0314 or BM28_A1503 or BM28_B0054 or BM28_B0055

2. 3-Sulfo-L-alanine carboxy-lyase (taurine-forming) (MNXR3211_i), EC 4.1.1.-, 4.1.1.15, 4.1.1.29
   H(+) + L-cysteate(1-) <-> CO(2) + taurine  (intracellular)
   Genes: BM28_B0327 or BM28_B0328

3. 3-Sulfino-L-alanine carboxy-lyase (MNXR215_i), EC 4.1.1.15, 4.1.1.29
   H(+) + 3-sulfino-L-alanine <-> CO(2) + hypotaurine zwitterion  (intracellular)
   Genes: BM28_B0327 or BM28_B0328

4. ATP:acetate phosphotransferase (MNXR390_i), EC 2.7.2.1, 2.7.2.15
   acetyl phosphate(2-) + ADP <-> acetate + ATP  (intracellular)
   Genes: BM28_B0358